One subsystem of GCA_000012845.1 (dienerlab/2026_strain_course), a genome-scale metabolic model of an organism or community that the file does not name: 8 reactions and 7 genes.

reaction | equation | compartment | EC | gene rule | PMID
carbonate hydro-lyase (carbon-dioxide-forming) | H+ + H2CO3 ⇌ CO2 + H2O | cytosol | 4.2.1.1 | CP000140_1_1804 | -
(R)-Methylmalonyl-CoA CoA-carbonylmutase | L-methylmalonyl-CoA ⇌ Succinyl-CoA | cytosol | 5.4.99.2 | CP000140_1_2328 and CP000140_1_2329 | -
Propanoyl-CoA:carbon-dioxide ligase (ADP-forming) | ATP + H2CO3 + Propionyl-CoA → H+ + ADP + Phosphate + D-methylmalonyl-CoA | cytosol | 6.4.1.3 | CP000140_1_165 or CP000140_1_655 or CP000140_1_77 | -
Methylmalonyl-CoA epimerase | L-methylmalonyl-CoA ⇌ D-methylmalonyl-CoA | cytosol | 5.1.99.1 | - | -
Acetyl-CoA carbon-dioxide ligase | Acetyl-CoA + carboxybiotin → Malonyl-CoA + BIOT | cytosol | 2.1.3.15 | - | -
butanoyl-CoA:carbon-dioxide ligase (ADP-forming) | 4 H+ + ATP + H2CO3 + Butyryl-CoA → ADP + Phosphate + Ethylmalonyl-CoA | cytosol | 6.4.1.3 | CP000140_1_165 or CP000140_1_655 or CP000140_1_77 | -
biotin-carboxyl-carrier-protein:carbon-dioxide ligase (ADP-forming) | ATP + H2CO3 + Holo-[carboxylase] → H+ + ADP + Phosphate + Carboxybiotin-carboxyl-carrier protein | cytosol | 6.3.4.14 | CP000140_1_78 | -
Acetyl-CoA:carbon-dioxide ligase (ADP-forming) | Acetyl-CoA + Carboxybiotin-carboxyl-carrier protein → Malonyl-CoA + Holo-[carboxylase] | cytosol | 2.1.3.15 | - | -

Subsystem: 3-hydroxypropanoate cycle